CARNITINE SHUTTLE in an organism or community that the file does not name
Subsystem of AUG25_reduced_model_CF_WT_P6_Bio141 (LewisLabUCSD/iCHO3K), a genome-scale metabolic model of an organism or community that the file does not name. It holds 3 reactions and 2 genes.

1. C8:0 acylcarnitine transport to mitochondria (C8CRNt)
   octanoyl carnitine [cytosol] => octanoyl carnitine [mitochondrion]
   Genes: Slc25a20

2. carnitine O-acetyltransferase (CSNATr), EC 2.3.1.7
   acetyl-coa + l-carnitine <=> CoA + o acetylcarnitine c9h17no4  (cytosol)
   Genes: Crat

3. Malonyl carnitine transport into mitochondria (MALCRNt)
   Malonylcarnitine [cytosol] => Malonylcarnitine [mitochondrion]
   Genes: Slc25a20

Genes: Slc25a20, Crat